Lactobacillus johnsonii strain 117q (Tjmoutinho/Lactobacillus): One carbon pool by folate
Organism: Lactobacillus johnsonii
8 reactions and 7 genes.
The model file names no subsystems; reactions are grouped by the subsystem or pathway that their identifiers have in BiGG, VMH, KEGG or MetaCyc, so a group may be only a fragment of its pathway.

reaction | equation | compartment | EC | gene rule | PMID
5,10-methylenetetrahydrofolate:NADP+ oxidoreductase | NADP + 5-10-Methylenetetrahydrofolate <-> NADPH + 5-10-Methenyltetrahydrofolate | cytosol | 1.5.1.5 | (33959_._331_._peg_._1447 or 33959_._331_._peg_._1514) and (33959_._331_._peg_._1447 or 33959_._331_._peg_._1514) | -
5,10-Methenyltetrahydrofolate 5-hydrolase(decyclizing) | H2O + 5-10-Methenyltetrahydrofolate <-> H+ + 10-Formyltetrahydrofolate | cytosol | 3.5.4.9 | 33959_._331_._peg_._1420 or ((33959_._331_._peg_._1447 or 33959_._331_._peg_._1514) and (33959_._331_._peg_._1447 or 33959_._331_._peg_._1514)) | -
Formate:tetrahydrofolate ligase (ADP-forming) | ATP + Formate + Tetrahydrofolate <-> ADP + Phosphate + 10-Formyltetrahydrofolate | cytosol | 6.3.4.3 | 33959_._331_._peg_._1420 | -
5-Formyltetrahydrofolate:L-glutamate N-formiminotransferase | L-Glutamate + 5-Formyltetrahydrofolate <-> H+ + Tetrahydrofolate + N-Formyl-L-glutamate | cytosol | 2.1.2.5 | 33959_._331_._peg_._1504 | -
5,6,7,8-Tetrahydrofolate:NADP+ oxidoreductase | NADP + Tetrahydrofolate <-> NADPH + H+ + Dihydrofolate | cytosol | 1.5.1.3 | 33959_._331_._peg_._441 or 33959_._331_._peg_._893 | -
Dihydrofolate:NADP+ oxidoreductase | NADP + Dihydrofolate <-> NADPH + H+ + Folate | cytosol | 1.5.1.3 | 33959_._331_._peg_._441 or 33959_._331_._peg_._893 | -
5-Formyltetrahydrofolate cyclo-ligase (ADP-forming) | ATP + 5-Formyltetrahydrofolate -> ADP + Phosphate + 5-10-Methenyltetrahydrofolate | cytosol | 6.3.3.2 | 33959_._331_._peg_._600 | -
5-methyltetrahydrofolate:NADP+ oxidoreductase | NADPH + H+ + 5-10-Methylenetetrahydrofolate -> NADP + 5-Methyltetrahydrofolate | cytosol | 1.5.1.20 | - | -